AGORA2 Lactobacillus parabuchneri DSM 5707 NBRC 107865: Glutamate metabolism
Organism: Lactobacillus parabuchneri DSM 5707 NBRC 107865
4 reactions and 5 genes.
Reactions are grouped by the subsystem they have in other AGORA2 strains.

1. glutamate racemase, EC 5.1.1.3
   D-Glutamate <=> L-glutamate  (cytoplasm)
   Genes: FC51_RS00850

2. Glutamine Synthetase, EC 6.3.1.2
   ATP + L-glutamate + Ammonium => ADP + L-glutamine + proton + hydrogenphosphate  (cytoplasm)
   Genes: FC51_RS01955

3. L-Glutamate:NADP+ oxidoreductase (transaminating), EC 1.4.1.13
   2 L-glutamate + Nicotinamide adenine dinucleotide phosphate <=> 2-Oxoglutarate + L-glutamine + proton + Nicotinamide adenine dinucleotide phosphate - reduced  (cytoplasm)
   Genes: FC51_RS09070 and FC51_RS09065

4. glutamate dehydrogenase (NADP), EC 1.4.1.4
   L-glutamate + Water + Nicotinamide adenine dinucleotide phosphate <=> 2-Oxoglutarate + proton + Nicotinamide adenine dinucleotide phosphate - reduced + Ammonium  (cytoplasm)
   Genes: FC51_RS08920